Path2Models BMID000000141786: C5-Branched dibasic acid metabolism
Organism: Streptococcus macedonicus (strain ACA-DC 198)
5 reactions and 7 genes.
The model assigns no subsystems; reactions are grouped by the KEGG pathway of their KEGG reaction, so a group may be only a fragment of its pathway. Arrows are two-way because the pipeline did not curate directions.

reaction | equation | compartment | EC | gene rule | PMID
MNXR15483_i: R03898 | H2O + citraconate(2-) <-> D-erythro-3-methylmalate(2-) | intracellular | 4.2.1.35 | SMA_0701 or SMA_0702 | -
MNXR14719_i: (2R,3S)-3-methylmalate:NAD+ oxidoreductase | NADH(2-) + CO(2) + 2-oxobutanoate <-> D-erythro-3-methylmalate(2-) + NAD(+) | intracellular | 1.1.1.85, 1.1.1.n5 | SMA_0699 | -
MNXR7636_i: (R)-2-Methylmalate hydro-lyase | H2O + citraconate(2-) <-> D-citramalate(2-) | intracellular | 4.2.1.35 | SMA_0701 or SMA_0702 | -
MNXR392_i: pyruvate:pyruvate acetaldehydetransferase (decarboxylating) | H(+) + 2 pyruvate <-> CO(2) + 2-acetyllactate | intracellular | 2.2.1.6, 4.1.3.18 | SMA_0334 or SMA_0335 or SMA_0772 | -
MNXR391_i: 2-Acetolactate carboxy-lyase | H(+) + 2-acetyllactate <-> CO(2) + (R)-acetoin | intracellular | 4.1.1.5 | SMA_0773 | -